A KEGG organism pathway
Organism: Pseudomonas sp. KUIN-1 (Prokaryotes > Bacteria > other Gammaproteobacteria > Pseudomonas)
The steps and any description are KEGG's general ones. This genome's genes are matched to them by orthology.

[Interactions and regulation (reference wiring, genes placed by orthology)]
Key: -> activation, -| inhibition, => induced expression, =| repressed expression, --- binding, -+- dissociation, ..> indirect effect, -/- lost interaction, ... state change.
the complex of KUIN1_05040 [chpC] + KUIN1_05010 [pilI] + KUIN1_05020 [pilJ] + KUIN1_05030 [chpA] -> KUIN1_05000 [pilH]; KUIN1_04990 [pilG] (phosphorylation)
KUIN1_45790 [crp]/KUIN1_02430 [crp] =| KUIN1_34280 [flrA]
KUIN1_35760 [sagS] -> KUIN1_34170 [hptB] (phosphorylation)
KUIN1_34170 [hptB] -> KUIN1_34180 [hsbR] (phosphorylation)
KUIN1_34180 [hsbR] -| KUIN1_34190 [hsbA] (phosphorylation)
KUIN1_34190 [hsbA] -| KUIN1_34560 [flgM]
KUIN1_34560 [flgM] -| fliA
KUIN1_20060 [two-component system, sensor histidine kinase] -> KUIN1_34170 [hptB] (phosphorylation)
KUIN1_43370 [ladS] -> KUIN1_36620 [barA]
KUIN1_36620 [barA] -> gacA (phosphorylation)
csrA3/csrA2/csrA =| hcp-2 group (hcp-2, KUIN1_26200 [ppkA], KUIN1_50130 [stp1], KUIN1_50140 [impL], KUIN1_50160 [impJ], KUIN1_50310 [impB], KUIN1_50300 [impC], KUIN1_22310 [hcp], KUIN1_50220 [impH], KUIN1_50210 [vasG]); KUIN1_32610 [pslA] group (KUIN1_32610 [pslA], KUIN1_32620 [algA], KUIN1_10930 [algA], KUIN1_32630 [pslD], KUIN1_32640 [pslE], KUIN1_32650 [pslF], KUIN1_32660 [pslG], KUIN1_32670 [pslH], KUIN1_32680 [pslI], KUIN1_32690 [pslJ], KUIN1_32710 [pslK])
the complex of KUIN1_13860 [wspA] + KUIN1_13870 [wspB]/KUIN1_13890 [wspD] + KUIN1_13900 [wspE] -> KUIN1_13920 [wspR]; cheB2 (phosphorylation)
cheB2 -| KUIN1_13860 [wspA]
KUIN1_44080 [retS] -| KUIN1_36620 [barA]
3',5'-Cyclic diGMP -> KUIN1_11020 [alg44]
3',5'-Cyclic diGMP -| KUIN1_34280 [flrA]
3',5'-Cyclic diGMP is linked to KUIN1_05690 [fimW] (relation type not given)
KUIN1_34280 [flrA] =| KUIN1_32610 [pslA] group

[Genes]
KUIN1_05020: chemotaxis protein [K02660]
KUIN1_05010: hypothetical protein [K02659]
KUIN1_05030: sensor histidine kinase [K06596]
KUIN1_05040: chemotaxis protein [K06598]
KUIN1_05000: response regulator [K02658]
KUIN1_04990: response regulator [K02657]
cpdA_2 (KUIN1_25440): 3',5'-cyclic adenosine monophosphate phosphodiesterase CpdA [K03651; EC 3.1.4.53]
cpdA_3 (KUIN1_46940): 3',5'-cyclic adenosine monophosphate phosphodiesterase CpdA [K03651; EC 3.1.4.53]
cpdA_1 (KUIN1_05600): 3',5'-cyclic adenosine monophosphate phosphodiesterase CpdA [K03651; EC 3.1.4.53]
KUIN1_45790: transcriptional regulator Crp [K10914]
KUIN1_02430: cyclic nucleotide-binding protein [K10914]
KUIN1_34280: sigma-54-dependent Fis family transcriptional regulator [K10941]
KUIN1_46100: anthranilate synthase component I [K01657; EC 4.1.3.27]
KUIN1_45830: glutamine amidotransferase [K01658; EC 4.1.3.27]
KUIN1_36620: histidine kinase [K07678; EC 2.7.13.3]
KUIN1_43370: sensor histidine kinase [K20971]
KUIN1_44080: hybrid sensor histidine kinase/response regulator [K20972]
gacA (KUIN1_28140): response regulator GacA [K07689]
csrA3 (KUIN1_32990): carbon storage regulator [K03563]
csrA2 (KUIN1_35190): carbon storage regulator [K03563]
csrA (KUIN1_37120): carbon storage regulator [K03563]
KUIN1_35760: hybrid sensor histidine kinase/response regulator [K20973; EC 2.7.13.3]
KUIN1_20060: histidine kinase [K20974; EC 2.7.13.3]
KUIN1_34170: sensor histidine kinase [K20976]
KUIN1_34180: fused response regulator/phosphatase [K20977]
KUIN1_34190: anti-anti-sigma regulatory factor [K20978]
KUIN1_34560: flagellar biosynthesis anti-sigma factor FlgM [K02398]
fliA (KUIN1_34040): RNA polymerase sigma factor FliA [K02405]
KUIN1_26200: serine/threonine protein kinase [K11912; EC 2.7.11.1]
KUIN1_50130: protein phosphatase [K11915; EC 3.1.3.16]
KUIN1_50140: type VI secretion protein VasK [K11891]
KUIN1_50160: type VI secretion protein [K11893]
KUIN1_50310: type VI secretion system-associated protein [K11901]
KUIN1_50300: type VI secretion protein [K11900]
KUIN1_22310: hypothetical protein [K11903]
hcp-2 (KUIN1_50330): hypothetical protein [K11903]
KUIN1_50220: type VI secretion protein [K11895]
KUIN1_50210: ClpV1 family T6SS ATPase [K11907]
KUIN1_13860: methyl-accepting chemotaxis protein [K13487]
KUIN1_13900: hybrid sensor histidine kinase/response regulator [K13490]
KUIN1_13870: chemotaxis protein CheW [K13488]
KUIN1_13890: chemotaxis protein CheW [K13489]
cheB2 (KUIN1_13910): chemotaxis response regulator protein-glutamate methylesterase 2 [K13491; EC 3.1.1.61]
KUIN1_13920: diguanylate cyclase response regulator [K11444; EC 2.7.7.65]
KUIN1_24830: bifunctional diguanylate cyclase/phosphodiesterase [K21023; EC 2.7.7.65]
KUIN1_40380: GGDEF-domain containing protein [K21024; EC 3.1.4.52]
KUIN1_32610: undecaprenyl-phosphate glucose phosphotransferase [K20997]
KUIN1_32620: mannose-1-phosphate guanylyltransferase/mannose-6-phosphate isomerase [K16011; EC 2.7.7.13, 5.3.1.8]
KUIN1_10930: mannose-1-phosphate guanylyltransferase/mannose-6-phosphate isomerase [K16011; EC 2.7.7.13, 5.3.1.8]
KUIN1_32630: sugar ABC transporter substrate-binding protein [K20987]
KUIN1_32640: LPS biosynthesis protein [K20998]
KUIN1_32650: glycosyl transferase family 1 [K20999]
KUIN1_32660: beta-xylosidase [K21000]
KUIN1_32670: glycosyl transferase [K21001]
KUIN1_32680: glycosyl transferase family 1 [K21002]
KUIN1_32690: membrane protein [K21003]
KUIN1_32710: membrane protein [K21004]
KUIN1_11020: hemolysin D [K19291; EC 2.4.1.33]
KUIN1_05690: hypothetical protein [K23127]

The pathway described above: Biofilm formation - Pseudomonas aeruginosa - Pseudomonas sp. KUIN-1
KEGG pathway psku02025
Class: Cellular Processes > Cellular community - prokaryotes
